Amino sugar and nucleotide sugar metabolism - Streptomyces sp. WP-1
KEGG pathway strw00520
Organism: Streptomyces sp. WP-1 (Prokaryotes > Bacteria > Actinomycetota > Streptomyces)
Derived from the reference map by orthology, which does not show that the pathway is active here.
Only part of this genome's gene assignments is listed here.
Class: Metabolism > Glycan biosynthesis and metabolism

## UDP-Glc biosynthesis, Glc => UDP-Glc (module M00549, complete in this genome)
1. alpha-D-Glucose => alpha-D-Glucose 6-phosphate. ATP + alpha-D-Glucose <=> ADP + alpha-D-Glucose 6-phosphate (R01786, EC 2.7.1.2). Catalysed by glucokinase: QHG49_30880. Alternatively: Polyphosphate + alpha-D-Glucose <=> Polyphosphate + alpha-D-Glucose 6-phosphate (R02189, EC 2.7.1.63). Catalysed by polyphosphate glucokinase: QHG49_13160.
2. alpha-D-Glucose 6-phosphate <=> D-Glucose 1-phosphate. D-Glucose 1-phosphate <=> alpha-D-Glucose 6-phosphate (R00959, EC 5.4.2.2). Catalysed by phosphoglucomutase: pgm (QHG49_02755).
3. D-Glucose 1-phosphate <=> UDP-glucose. UTP + D-Glucose 1-phosphate <=> Diphosphate + UDP-glucose (R00289, EC 2.7.7.9). Catalysed by UTP--glucose-1-phosphate uridylyltransferase: galU (QHG49_20365), galU (QHG49_23300).

## UDP-GlcNAc biosynthesis, prokaryotes, Fru-6P => UDP-GlcNAc (module M00909, complete in this genome)
1. D-Fructose 6-phosphate => D-Glucosamine 6-phosphate. L-Glutamine + D-Fructose 6-phosphate <=> L-Glutamate + D-Glucosamine 6-phosphate (R00768, EC 2.6.1.16). Catalysed by glutamine---fructose-6-phosphate transaminase (isomerizing): glmS (QHG49_14475), glmS (QHG49_22280).
2. D-Glucosamine 6-phosphate <=> alpha-D-Glucosamine 1-phosphate. alpha-D-Glucosamine 1-phosphate <=> D-Glucosamine 6-phosphate (R02060, EC 5.4.2.10). Catalysed by phosphoglucosamine mutase: glmM (QHG49_14490).
3. alpha-D-Glucosamine 1-phosphate => N-Acetyl-alpha-D-glucosamine 1-phosphate. Acetyl-CoA + alpha-D-Glucosamine 1-phosphate <=> CoA + N-Acetyl-alpha-D-glucosamine 1-phosphate (R05332, EC 2.3.1.157). Catalysed by bifunctional UDP-N-acetylglucosamine pyrophosphorylase / glucosamine-1-phosphate N-acetyltransferase: glmU (QHG49_20675).
4. N-Acetyl-alpha-D-glucosamine 1-phosphate => UDP-N-acetyl-alpha-D-glucosamine. UTP + N-Acetyl-alpha-D-glucosamine 1-phosphate <=> Diphosphate + UDP-N-acetyl-alpha-D-glucosamine (R00416, EC 2.7.7.23). Catalysed by bifunctional UDP-N-acetylglucosamine pyrophosphorylase / glucosamine-1-phosphate N-acetyltransferase: glmU.

## GDP-Man biosynthesis, Fru-6P => GDP-Man (module M01000, complete in this genome)
1. D-Fructose 6-phosphate <=> D-Mannose 6-phosphate. D-Mannose 6-phosphate <=> D-Fructose 6-phosphate (R00772, EC 5.3.1.8). Catalysed by mannose-6-phosphate isomerase: manA (QHG49_21295).
2. D-Mannose 6-phosphate <=> D-Mannose 1-phosphate (R01818, EC 5.4.2.8). Catalysed by mannose-1-phosphate guanylyltransferase / phosphomannomutase: QHG49_29335.
3. D-Mannose 1-phosphate <=> GDP-mannose. GTP + D-Mannose 1-phosphate <=> Diphosphate + GDP-mannose (R00885, EC 2.7.7.13). Catalysed by mannose-1-phosphate guanylyltransferase: QHG49_21220; mannose-1-phosphate guanylyltransferase / phosphomannomutase: QHG49_29335.

## UDP-Gal biosynthesis, Gal => UDP-Gal (module M00554, complete in this genome)
1. alpha-D-Galactose => alpha-D-Galactose 1-phosphate. ATP + alpha-D-Galactose <=> ADP + alpha-D-Galactose 1-phosphate (R01092, EC 2.7.1.6). Catalysed by galactokinase: galK (QHG49_20600).
2. alpha-D-Galactose 1-phosphate <=> UDP-alpha-D-galactose. UDP-glucose + alpha-D-Galactose 1-phosphate <=> D-Glucose 1-phosphate + UDP-alpha-D-galactose (R00955, EC 2.7.7.12). Catalysed by UDPglucose--hexose-1-phosphate uridylyltransferase: galT (QHG49_20590).

## Further reactions
* D-Glucosamine 6-phosphate => D-Fructose 6-phosphate. D-Glucosamine 6-phosphate + H2O <=> D-Fructose 6-phosphate + Ammonia (R00765, EC 3.5.99.6). Catalysed by glucosamine-6-phosphate deaminase: nagB (QHG49_12430).
* N-Acetyl-D-glucosamine 6-phosphate => D-Glucosamine 6-phosphate. N-Acetyl-D-glucosamine 6-phosphate + H2O <=> D-Glucosamine 6-phosphate + Acetate (R02059, EC 3.5.1.25). Catalysed by N-acetylglucosamine-6-phosphate deacetylase: nagA (QHG49_19420).
* N-Acetylmuramic acid 6-phosphate <=> N-Acetyl-D-glucosamine 6-phosphate. (R)-Lactate + N-Acetyl-D-glucosamine 6-phosphate <=> N-Acetylmuramic acid 6-phosphate + H2O (R08555, EC 4.2.1.126). Catalysed by N-acetylmuramic acid 6-phosphate etherase: murQ (QHG49_19495).
* alpha-D-Glucose 6-phosphate <=> beta-D-Fructose 6-phosphate (R02740, EC 5.3.1.9). Catalysed by glucose-6-phosphate isomerase: pgi (QHG49_06385), pgi (QHG49_26545).
* alpha-D-Glucose 6-phosphate <=> D-Fructose 6-phosphate (R13199, EC 5.3.1.9). Catalysed by glucose-6-phosphate isomerase: pgi.

## Modules complete in this genome
* UDP-Glc biosynthesis, Glc => UDP-Glc (M00549)
* UDP-Gal biosynthesis, Gal => UDP-Gal (M00554)
* UDP-GlcNAc biosynthesis, prokaryotes, Fru-6P => UDP-GlcNAc (M00909)
* UDP-MurNAc biosynthesis, Fru-6P => UDP-MurNAc (M00995)
* GDP-Man biosynthesis, Fru-6P => GDP-Man (M01000)
